A KEGG organism pathway
Organism: Flavobacterium sp. YJ01 (Prokaryotes > Bacteria > Bacteroidota > Flavobacterium)
The steps and any description are KEGG's general ones. This genome's genes are matched to them by orthology.
Only part of this genome's gene assignments is listed here.

Reactions:
  Glycerone phosphate => D-Glyceraldehyde 3-phosphate. D-Glyceraldehyde 3-phosphate <=> Glycerone phosphate (R01015, EC 5.3.1.1). Catalysed by triosephosphate isomerase (TIM): tpiA (P0R33_03035).

Name of this pathway: Inositol phosphate metabolism - Flavobacterium sp. YJ01
KEGG pathway fly00562
Class: Metabolism > Carbohydrate metabolism
